SRR9220400.asm1 (Gibbons-Lab/2021_microbiome_course_data): Glyoxylate and dicarboxylate metabolism
Organism: an organism or community that the file does not name
5 reactions and 11 genes.
The model file names no subsystems; reactions are grouped by the subsystem or pathway that their identifiers have in BiGG, VMH, KEGG or MetaCyc, so a group may be only a fragment of its pathway.

1. 2-dehydro-3-deoxy-phosphogluconate aldolase (DDPGA), EC 4.1.3.16, 4.1.3.42
   4 Hydroxy 2 oxoglutarate <=> Glyoxylate + Pyruvate  (cytosol)
   Genes: k141_130_240 or k141_39_29
   Rhea 18169, 18170; KEGG R00470; MetaNetX MNXR97219

2. Glyoxylate oxidase (GLXO1)
   Glyoxylate + H2O + NAD+ => 2 H+ + NADH + Oxalate  (cytosol)
   Genes: k141_154_178
   MetaNetX MNXR100304

3. Glycolate oxidase (GLYCTO1), EC 1.1.3.15
   Glycolate + O2 => Glyoxylate + Hydrogen peroxide  (cytosol)
   Genes: k141_105_32 or (k141_105_33 and k141_105_34) or (k141_105_32 and k141_105_33 and k141_105_34)
   Rhea 25311, 25312; KEGG R00475; MetaNetX MNXR100338

4. (3R)-3-Hydroxybutanoyl-CoA hydro-lyase (HBCHLR), EC 4.2.1.55
   (R)-3-Hydroxybutyryl-CoA <=> Crotonoyl-CoA + H2O  (cytosol)
   Genes: k141_139_203 or k141_139_243 or k141_139_244
   MetaNetX MNXR94890

5. Tartronate semialdehyde reductase (NADP) (TRSARyr)
   2-Hydroxy-3-oxopropanoate + H+ + NADPH => (R)-Glycerate + NADP+  (cytosol)
   Genes: k141_166_3 or k141_177_110

Genes: k141_130_240, k141_39_29, k141_154_178, k141_105_32, k141_105_33, k141_105_34, k141_139_203, k141_139_243, k141_139_244, k141_166_3, k141_177_110